Citric Acid Cycle in an organism or community that the file does not name
Subsystem of iUMN146_1321 (pascalaldo/bigg_models_data), a genome-scale metabolic model of an organism or community that the file does not name. It holds 14 reactions and 21 genes.
The model file names no subsystems; reactions are grouped by the subsystem or pathway that their identifiers have in BiGG, VMH, KEGG or MetaCyc, so a group may be only a fragment of its pathway.

1. fumarate reductase (FRD3), EC 1.3.99.1
   2-Demethylmenaquinol 8 + Fumarate => 2-Demethylmenaquinone 8 + Succinate  (cytosol)
   Genes: UM146_21005 and UM146_21010 and UM146_21015 and UM146_21020

2. succinyl-CoA synthetase (ADP-forming) (SUCOAS), EC 6.2.1.5
   ATP + CoA + Succinate <=> ADP + Phosphate + Succinyl-CoA  (cytosol)
   Genes: UM146_13985 and UM146_13980

3. fumarase (FUM), EC 4.2.1.2
   Fumarate + H2O <=> L-Malate  (cytosol)
   Genes: UM146_09095 or UM146_09100

4. malate dehydrogenase (MDH), EC 1.1.1.299, 1.1.1.37
   L-Malate + NAD+ <=> H+ + NADH + Oxaloacetate  (cytosol)
   Genes: UM146_00230

5. citrate synthase (CS), EC 2.3.3.1, 2.3.3.16, 2.3.3.3
   Acetyl-CoA + H2O + Oxaloacetate => Citrate + CoA + H+  (cytosol)
   Genes: UM146_14020

6. aconitase (half-reaction A, Citrate hydro-lyase) (ACONTa), EC 4.2.1.3
   Citrate <=> cis-Aconitate + H2O  (cytosol)
   Genes: UM146_23395 or UM146_10390

7. aconitase (half-reaction B, Isocitrate hydro-lyase) (ACONTb), EC 4.2.1.3
   cis-Aconitate + H2O <=> Isocitrate  (cytosol)
   Genes: UM146_23395 or UM146_10390

8. isocitrate dehydrogenase (NADP) (ICDHyr), EC 1.1.1.42
   Isocitrate + NADP+ <=> 2-Oxoglutarate + CO2 + NADPH  (cytosol)
   Genes: UM146_11635

9. 2-Oxogluterate dehydrogenase (AKGDH), EC 1.2.1.52, 1.2.4.2, 1.8.1.4
   2-Oxoglutarate + CoA + NAD+ => CO2 + NADH + Succinyl-CoA  (cytosol)
   Genes: UM146_23385 and UM146_13995 and UM146_13990

10. Citrate lyase (CITL), EC 4.1.3.6
   Citrate => Acetate + Oxaloacetate  (cytosol)
   Genes: (UM146_14435 and UM146_14430 and UM146_14425) and UM146_14440

11. malate oxidase (MOX), EC 1.1.5.4
   L-Malate + O2 <=> Hydrogen peroxide + Oxaloacetate  (cytosol)

12. Malate dehydrogenase (ubiquinone 8 as acceptor) (MDH2)
   L-Malate + Ubiquinone-8 => Oxaloacetate + Ubiquinol-8  (cytosol)
   Genes: UM146_05750

13. Malate dehydrogenase (menaquinone 8 as acceptor) (MDH3)
   L-Malate + Menaquinone 8 => Menaquinol 8 + Oxaloacetate  (cytosol)
   Genes: UM146_05750

14. fumarate reductase (FRD2)
   Fumarate + Menaquinol 8 => Menaquinone 8 + Succinate  (cytosol)
   Genes: UM146_21005 and UM146_21010 and UM146_21015 and UM146_21020

Genes: UM146_23395, UM146_10390, UM146_23385, UM146_13995, UM146_13990, UM146_14435, UM146_14430, UM146_14425, UM146_14440, UM146_14020, UM146_21005, UM146_21010, UM146_21015, UM146_21020, UM146_09095, UM146_09100, UM146_11635, UM146_00230, UM146_05750, UM146_13985, UM146_13980